One subsystem of ipbe_blood_stanway2019 (maureencarey/paradigm), a genome-scale metabolic model of an organism or community that the file does not name: 13 reactions and 11 genes.

1. Acetate:CoA ligase (ADP-forming), EC 6.2.1.13
   ATP + CoA + Acetate -> ADP + Orthophosphate + Acetyl-CoA  (cytosol)
   Genes: PBANKA_0611100

2. Acetate:CoA ligase (AMP-forming), EC 6.2.1.1
   ATP + CoA + Acetate + H+ -> Diphosphate + AMP + Acetyl-CoA  (cytosol)
   Genes: PBANKA_1126500

3. ATP:acetate adenylyltransferase, EC 6.2.1.1
   ATP + Acetate + H+ -> Diphosphate + Acetyl adenylate  (cytosol)
   Genes: PBANKA_1126500

4. acetyl adenylate:CoA acetyltransferase, EC 6.2.1.1
   CoA + Acetyl adenylate -> AMP + Acetyl-CoA  (cytosol)
   Genes: PBANKA_1126500

5. (R)-S-Lactoylglutathione hydrolase, EC 3.1.2.6
   H2O + (R)-S-Lactoylglutathione -> Glutathione + H+ + (R)-Lactate  (cytosol)
   Genes: PBANKA_1004000

6. (R)-S-Lactoylglutathione methylglyoxal-lyase (isomerizing), EC 4.4.1.5
   (R)-S-Lactoylglutathione <-> Glutathione + Methylglyoxal  (cytosol)
   Genes: PBANKA_0933900

7. (S)-Lactate:NAD+ oxidoreductase, EC 1.1.1.27
   NAD+ + (S)-Lactate <-> NADH + Pyruvate + H+  (cytosol)
   Genes: PBANKA_1340100

8. (S)-malate:NAD+ oxidoreductase, EC 1.1.1.37, 1.1.1.299
   NAD+ + (S)-Malate <-> NADH + Oxaloacetate + H+  (cytosol)
   Genes: PBANKA_1117700

9. ATP:oxaloacetate carboxy-lyase (transphosphorylating;phosphoenolpyruvate-forming), EC 4.1.1.49
   ATP + Oxaloacetate + H+ -> ADP + CO2 + Phosphoenolpyruvate  (cytosol)
   Genes: PBANKA_1355900

10. phosphate:oxaloacetate carboxy-lyase (adding phosphate;phosphoenolpyruvate-forming);, EC 4.1.1.31
   Orthophosphate + Oxaloacetate + 2 H+ <-> H2O + CO2 + Phosphoenolpyruvate  (cytosol)
   Genes: PBANKA_1017900

11. (R)-S-Lactoylglutathione hydrolase, EC 3.1.2.6
   H2O + (R)-S-Lactoylglutathione -> Glutathione + H+ + (R)-Lactate  (apicoplast)
   Genes: PBANKA_0604400

12. Acetyl phosphate phosphohydrolase, EC 3.6.1.7
   H2O + Acetyl phosphate -> Acetate + 2 H+ + Orthophosphate  (endoplasmic Reticulum)
   Genes: PBANKA_0936100

13. (S)-malate hydro-lyase (fumarate-forming), EC 4.2.1.2
   (S)-Malate <-> H2O + Fumarate  (cytosol)
   Genes: PBANKA_0828100

Subsystem: Pyruvate metabolism